Pinene, camphor and geraniol degradation - Pseudomonas protegens CHA0
KEGG pathway pprc00907
Organism: Pseudomonas protegens CHA0 (Prokaryotes > Bacteria > other Gammaproteobacteria > Pseudomonas)
Genes are placed on KEGG's reference pathway by orthology. The organism may not use every step.
Class: Metabolism > Metabolism of terpenoids and polyketides

[Reactions]
  Geranoyl-CoA => 3-(4-Methylpent-3-en-1-yl)pent-2-enedioyl-CoA. ATP + Geranoyl-CoA + HCO3- <=> ADP + Orthophosphate + 3-(4-Methylpent-3-en-1-yl)pent-2-enedioyl-CoA (R03494, EC 6.4.1.5). Catalysed by geranyl-CoA carboxylase alpha subunit: accA3 (PFLCHA0_c42620); geranyl-CoA carboxylase beta subunit: yngE2 (PFLCHA0_c42590).
  3-(4-Methylpent-3-en-1-yl)pent-2-enedioyl-CoA => 3-Hydroxy-3-(4-methylpent-3-en-1-yl)glutaryl-CoA. 3-Hydroxy-3-(4-methylpent-3-en-1-yl)glutaryl-CoA <=> 3-(4-Methylpent-3-en-1-yl)pent-2-enedioyl-CoA + H2O (R03493, EC 4.2.1.57). Catalysed by isohexenylglutaconyl-CoA hydratase: echA5 (PFLCHA0_c42610).
  3-Hydroxy-3-(4-methylpent-3-en-1-yl)glutaryl-CoA => 7-Methyl-3-oxo-6-octenoyl-CoA. 3-Hydroxy-3-(4-methylpent-3-en-1-yl)glutaryl-CoA <=> 7-Methyl-3-oxo-6-octenoyl-CoA + Acetate (R08090, EC 4.1.3.4). Catalysed by hydroxymethylglutaryl-CoA lyase: mvaB (PFLCHA0_c39930).
  7-Methyl-3-oxo-6-octenoyl-CoA => 5-Methylhex-4-enoyl-CoA. 7-Methyl-3-oxo-6-octenoyl-CoA + CoA <=> 5-Methylhex-4-enoyl-CoA + Acetyl-CoA (R08091, EC 2.3.1.16). Catalysed by acetyl-CoA acyltransferase: fadA1 (PFLCHA0_c15170), fadA3 (PFLCHA0_c19950), fadA4 (PFLCHA0_c44020).
  (2E)-5-Methylhexa-2,4-dienoyl-CoA => 3-Hydroxy-5-methylhex-4-enoyl-CoA. (2E)-5-Methylhexa-2,4-dienoyl-CoA + H2O <=> 3-Hydroxy-5-methylhex-4-enoyl-CoA (R08093, EC 4.2.1.17). Catalysed by enoyl-CoA hydratase: echA4 (PFLCHA0_c30920); 3-hydroxyacyl-CoA dehydrogenase / enoyl-CoA hydratase / 3-hydroxybutyryl-CoA epimerase: fadJ (PFLCHA0_c18730); 3-hydroxyacyl-CoA dehydrogenase / enoyl-CoA hydratase / 3-hydroxybutyryl-CoA epimerase / enoyl-CoA isomerase: fadB3 (PFLCHA0_c19940).
  3-Hydroxy-5-methylhex-4-enoyl-CoA => 5-Methyl-3-oxo-4-hexenoyl-CoA. 3-Hydroxy-5-methylhex-4-enoyl-CoA + NAD+ <=> 5-Methyl-3-oxo-4-hexenoyl-CoA + NADH + H+ (R08094, EC 1.1.1.35). Catalysed by 3-hydroxyacyl-CoA dehydrogenase / enoyl-CoA hydratase / 3-hydroxybutyryl-CoA epimerase: fadJ; 3-hydroxyacyl-CoA dehydrogenase / enoyl-CoA hydratase / 3-hydroxybutyryl-CoA epimerase / enoyl-CoA isomerase: fadB3.
  5-Methyl-3-oxo-4-hexenoyl-CoA => 3-Methylcrotonyl-CoA. 5-Methyl-3-oxo-4-hexenoyl-CoA + CoA <=> 3-Methylcrotonyl-CoA + Acetyl-CoA (R08095, EC 2.3.1.16). Catalysed by acetyl-CoA acyltransferase: fadA1, fadA3, fadA4.
  cis-2-Methyl-5-isopropylhexa-2,5-dienoyl-CoA => 3-Hydroxy-2,6-dimethyl-5-methylene-heptanoyl-CoA. cis-2-Methyl-5-isopropylhexa-2,5-dienoyl-CoA + H2O <=> 3-Hydroxy-2,6-dimethyl-5-methylene-heptanoyl-CoA (R06411, EC 4.2.1.17). Catalysed by enoyl-CoA hydratase: echA4; 3-hydroxyacyl-CoA dehydrogenase / enoyl-CoA hydratase / 3-hydroxybutyryl-CoA epimerase: fadJ; 3-hydroxyacyl-CoA dehydrogenase / enoyl-CoA hydratase / 3-hydroxybutyryl-CoA epimerase / enoyl-CoA isomerase: fadB3.
  trans-2-Methyl-5-isopropylhexa-2,5-dienoyl-CoA => 3-Hydroxy-2,6-dimethyl-5-methylene-heptanoyl-CoA. trans-2-Methyl-5-isopropylhexa-2,5-dienoyl-CoA + H2O <=> 3-Hydroxy-2,6-dimethyl-5-methylene-heptanoyl-CoA (R06412, EC 4.2.1.17). Catalysed by enoyl-CoA hydratase: echA4; 3-hydroxyacyl-CoA dehydrogenase / enoyl-CoA hydratase / 3-hydroxybutyryl-CoA epimerase: fadJ; 3-hydroxyacyl-CoA dehydrogenase / enoyl-CoA hydratase / 3-hydroxybutyryl-CoA epimerase / enoyl-CoA isomerase: fadB3.
  Links (R)-(+)-Citronellal and Citronellate. (R)-(+)-Citronellal + NAD+ + H2O <=> Citronellate + NADH + H+ (R08087, EC 1.2.1.-). Catalysed by citronellol/citronellal dehydrogenase: fabG10 (PFLCHA0_c42580).
  Citronellate => Citronellyl-CoA. Citronellate + CoA + ATP <=> Citronellyl-CoA + AMP + Diphosphate (R08088, EC 6.2.1.-). Catalysed by citronellyl-CoA synthetase: caiC (PFLCHA0_c44160).
  Citronellyl-CoA => Geranoyl-CoA. Citronellyl-CoA + Acceptor <=> Geranoyl-CoA + Reduced acceptor (R08089, EC 1.3.99.-). Catalysed by citronellyl-CoA dehydrogenase: yngJ3 (PFLCHA0_c42600).
  Links (S)-(-)-Citronellal and Citronellate. (S)-(-)-Citronellal + NAD+ + H2O <=> Citronellate + NADH + H+ (R08096, EC 1.2.1.-). Catalysed by citronellol/citronellal dehydrogenase: fabG10.
  Links beta-Citronellol and (R)-(+)-Citronellal. beta-Citronellol + NAD+ <=> (R)-(+)-Citronellal + NADH + H+ (R10125, EC 1.1.1.-). Catalysed by citronellol/citronellal dehydrogenase: fabG10.
  Links (-)-Citronellol and (S)-(-)-Citronellal. (-)-Citronellol + NAD+ <=> (S)-(-)-Citronellal + NADH + H+ (R10126, EC 1.1.1.-). Catalysed by citronellol/citronellal dehydrogenase: fabG10.
